KBase model GCF_000023585.1: Reactions with no subsystem (part 2 of 2)
Organism: Paenibacillus sp. JDR-2
253 reactions and 265 genes.

120. 12-methyl-trans-tetra-dec-2-enoyl-ACP:NADP+ oxidoreductase (A-specific) (rxn05378_c0), EC 1.3.1.0
   NADPH + H+ + 12-methyl-trans-tetra-dec-2-enoyl-ACP → NADP + 12-methyl-tetra-decanoyl-ACP  (cytosol)

121. 12-methyl-tetra-decanoyl-ACP:malonyl-[acyl-carrier-protein] C-acyltransferase (decarboxylating) (rxn05379_c0), EC 2.3.1.0
   Malonyl-acyl-carrierprotein- + 12-methyl-tetra-decanoyl-ACP → CO2 + ACP + 14-methyl-3-oxo-hexa-decanoyl-ACP  (cytosol)
   Genes: PJDR2_RS24930 and PJDR2_RS07490 and PJDR2_RS17610 and PJDR2_RS13140 and PJDR2_RS17590

122. 14-methyl-3-oxo-hexa-decanoyl-ACP:NADP+ oxidoreductase (rxn05380_c0), EC 1.1.1.0
   NADPH + H+ + 14-methyl-3-oxo-hexa-decanoyl-ACP ⇌ NADP + 14-methyl-3-hydroxy-hexa-decanoyl-ACP  (cytosol)
   Genes: PJDR2_RS01250 and PJDR2_RS27010 and PJDR2_RS16235 and PJDR2_RS03160 and PJDR2_RS23360 and PJDR2_RS10350 and PJDR2_RS17600 and PJDR2_RS05445 and PJDR2_RS30540 and PJDR2_RS21615 and PJDR2_RS07225 and PJDR2_RS16220 and PJDR2_RS15765 and PJDR2_RS30640 and PJDR2_RS28125 and PJDR2_RS15910 and PJDR2_RS04040 and PJDR2_RS18590 and PJDR2_RS08730 and PJDR2_RS09215 and PJDR2_RS14995 and PJDR2_RS21260 and PJDR2_RS24405 and PJDR2_RS17080 and PJDR2_RS15725 and PJDR2_RS03110 and PJDR2_RS08875 and PJDR2_RS30635

123. 14-methyl-3-hydroxy-hexa-decanoyl-ACP hydro-lyase (rxn05381_c0), EC 4.2.1.0
   14-methyl-3-hydroxy-hexa-decanoyl-ACP → H2O + 14-methyl-trans-hexa-dec-2-enoyl-ACP  (cytosol)

124. 14-methyl-trans-hexa-dec-2-enoyl-ACP:NADP+ oxidoreductase (A-specific) (rxn05382_c0), EC 1.3.1.0
   NADPH + H+ + 14-methyl-trans-hexa-dec-2-enoyl-ACP → NADP + 14-methyl-hexa-decanoyl-ACP  (cytosol)

125. citrate hydroxymutase (rxn00973_c0), EC 4.2.1.3
   Citrate ⇌ Isocitrate  (cytosol)
   Genes: PJDR2_RS10400 and PJDR2_RS04185

126. DNA replication (rxn13783_c0)
   → DNA replication  (cytosol)
   Genes: PJDR2_RS11205 and PJDR2_RS00770 and PJDR2_RS00010 and PJDR2_RS12215 and PJDR2_RS00105 and PJDR2_RS11975 and PJDR2_RS00265 and PJDR2_RS12660 and PJDR2_RS11970 and PJDR2_RS00015 and PJDR2_RS17465 and PJDR2_RS05935 and PJDR2_RS10940 and PJDR2_RS24275 and PJDR2_RS06625 and PJDR2_RS12665 and PJDR2_RS11425 and PJDR2_RS17210 and PJDR2_RS18925 and PJDR2_RS22570 and PJDR2_RS28780 and PJDR2_RS31530 and PJDR2_RS00035 and PJDR2_RS00045 and PJDR2_RS28785 and PJDR2_RS17580

127. aminopeptidase (rxn12637_c0), EC 3.4.13.18
   H2O + gly-asp-L ⇌ Glycine + L-Aspartate  (cytosol)
   Genes: (PJDR2_RS16370 and PJDR2_RS28465 and PJDR2_RS29880) or PJDR2_RS06880 or PJDR2_RS11645

128. Gly-Phe aminopeptidase (rxn12846_c0), EC 3.4.11.2
   H2O + Gly-Phe ⇌ Glycine + L-Phenylalanine  (cytosol)
   Genes: (PJDR2_RS16370 and PJDR2_RS28465 and PJDR2_RS29880) or PJDR2_RS06880 or PJDR2_RS11645

129. aminopeptidase (rxn12641_c0), EC 3.4.13.18
   H2O + L-alanylglycine ⇌ Glycine + L-Alanine  (cytosol)
   Genes: (PJDR2_RS16370 and PJDR2_RS28465 and PJDR2_RS29880) or PJDR2_RS06880 or PJDR2_RS11645

130. Gly-Try aminopeptidase (rxn12847_c0), EC 3.4.11.2
   H2O + Gly-Tyr ⇌ Glycine + L-Tyrosine  (cytosol)
   Genes: (PJDR2_RS16370 and PJDR2_RS28465 and PJDR2_RS29880) or PJDR2_RS06880 or PJDR2_RS11645

131. aminopeptidase (rxn12646_c0), EC 3.4.13.18
   H2O + Gly-Gln ⇌ Glycine + L-Glutamine  (cytosol)
   Genes: (PJDR2_RS16370 and PJDR2_RS28465 and PJDR2_RS29880) or PJDR2_RS06880 or PJDR2_RS11645

132. Gly-Cys aminopeptidase (rxn12844_c0), EC 3.4.11.2
   H2O + Gly-Cys ⇌ Glycine + L-Cysteine  (cytosol)
   Genes: (PJDR2_RS16370 and PJDR2_RS28465 and PJDR2_RS29880) or PJDR2_RS06880 or PJDR2_RS11645

133. methionyl aminopeptidase (rxn12634_c0)
   H2O + gly-glu-L ⇌ L-Glutamate + Glycine  (cytosol)
   Genes: (PJDR2_RS16370 and PJDR2_RS28465 and PJDR2_RS29880) or PJDR2_RS06880 or PJDR2_RS11645

134. 10-Formyltetrahydrofolate:L-glutamate ligase (ADP-forming) (rxn01210_c0), EC 6.3.2.12, 6.3.2.17
   ATP + L-Glutamate + 10-Formyltetrahydrofolate → ADP + Phosphate + H+ + 10-Formyl-THF-L-glutamate  (cytosol)
   Genes: PJDR2_RS22300

135. methionyl aminopeptidase (rxn12640_c0)
   H2O + ala-L-glu-L ⇌ L-Glutamate + L-Alanine  (cytosol)
   Genes: (PJDR2_RS16370 and PJDR2_RS28465 and PJDR2_RS29880) or PJDR2_RS06880 or PJDR2_RS11645

136. 4-Hydroxy-L-glutamate:2-oxoglutarate aminotransferase (rxn02339_c0), EC 2.6.1.23
   2-Oxoglutarate + 4-Hydroxy-L-glutamate ⇌ L-Glutamate + 4-Hydroxy-2-oxoglutarate  (cytosol)
   Genes: PJDR2_RS07335 and PJDR2_RS16145 and PJDR2_RS07315 and PJDR2_RS10050 and PJDR2_RS07420 and PJDR2_RS27005 and PJDR2_RS02885 and PJDR2_RS26995 and PJDR2_RS14140 and PJDR2_RS24010

137. gamma-glutamyltranspeptidase family protein (rxn02792_c0), EC 2.3.2.2
   L-Glutamate + H+ + L-3-Cyanoalanine → H2O + CO2 + gamma-Glutamyl-3-aminopropiononitrile  (cytosol)
   Genes: PJDR2_RS29695

138. methionyl aminopeptidase (rxn12644_c0)
   H2O + ala-L-Thr-L ⇌ L-Alanine + L-Threonine  (cytosol)
   Genes: (PJDR2_RS16370 and PJDR2_RS28465 and PJDR2_RS29880) or PJDR2_RS06880 or PJDR2_RS11645

139. aminopeptidase (rxn12639_c0), EC 3.4.13.18
   H2O + Ala-Gln ⇌ L-Alanine + L-Glutamine  (cytosol)
   Genes: (PJDR2_RS16370 and PJDR2_RS28465 and PJDR2_RS29880) or PJDR2_RS06880 or PJDR2_RS11645

140. aminopeptidase (rxn12633_c0), EC 3.4.13.18
   H2O + ala-L-asp-L ⇌ L-Alanine + L-Aspartate  (cytosol)
   Genes: (PJDR2_RS16370 and PJDR2_RS28465 and PJDR2_RS29880) or PJDR2_RS06880 or PJDR2_RS11645

141. aminopeptidase (rxn12642_c0), EC 3.4.13.18
   H2O + Ala-His ⇌ L-Alanine + L-Histidine  (cytosol)
   Genes: (PJDR2_RS16370 and PJDR2_RS28465 and PJDR2_RS29880) or PJDR2_RS06880 or PJDR2_RS11645

142. methionyl aminopeptidase (rxn12636_c0)
   H2O + H+ + met-L-ala-L ⇌ L-Alanine + L-Methionine  (cytosol)
   Genes: (PJDR2_RS16370 and PJDR2_RS28465 and PJDR2_RS29880) or PJDR2_RS06880 or PJDR2_RS11645

143. aminopeptidase (rxn12635_c0), EC 3.4.13.18
   H2O + Gly-Met ⇌ Glycine + L-Methionine  (cytosol)
   Genes: (PJDR2_RS16370 and PJDR2_RS28465 and PJDR2_RS29880) or PJDR2_RS06880 or PJDR2_RS11645

144. Gly-Leu aminopeptidase (rxn12845_c0), EC 3.4.11.2
   H2O + Gly-Leu ⇌ Glycine + L-Leucine  (cytosol)
   Genes: (PJDR2_RS16370 and PJDR2_RS28465 and PJDR2_RS29880) or PJDR2_RS06880 or PJDR2_RS11645

145. methionyl aminopeptidase (rxn12645_c0)
   H2O + gly-asn-L ⇌ Glycine + L-Asparagine  (cytosol)
   Genes: (PJDR2_RS16370 and PJDR2_RS28465 and PJDR2_RS29880) or PJDR2_RS06880 or PJDR2_RS11645

146. isopentadecanoyl-lipoteichoic acid synthesis (n=24), linked, glucose substituted (rxn10304_c0), EC 2.4.1.52
   24 UDP-glucose + Isopentadecanoyllipoteichoic acid (n=24), linked, unsubstituted ⇌ 24 UDP + Isopentadecanoyllipoteichoic acid (n=24), linked, glucose substituted  (cytosol)
   Genes: PJDR2_RS03655

147. anteisopentadecanoyl-UDP-glucosyltransferase (monoglucosyl) (rxn10287_c0)
   UDP-glucose + 1,2-Dianteisopentadecanoyl-sn-glycerol ⇌ UDP + Monoglucosyl-1,2 dianteisopentadecanoylglycerol  (cytosol)
   Genes: PJDR2_RS02485 and PJDR2_RS25155

148. anteisopentadecanoyl-UDP-glucosyltransferase (diglucosyl) (rxn10278_c0)
   UDP-glucose + Monoglucosyl-1,2 dianteisopentadecanoylglycerol ⇌ UDP + Diglucosyl-1,2 dianteisopentadecanoylglycerol  (cytosol)
   Genes: PJDR2_RS02485 and PJDR2_RS25155

149. Methyltransferase (rxn11944_c0), EC 2.1.1.-
   S-Adenosyl-L-methionine + Tetrahydropteroyltri-L-glutamate → S-Adenosyl-homocysteine + H+ + 5-Methyltetrahydropteroyltri-L-glutamate  (cytosol)
   Genes: PJDR2_RS14325

150. 4-methyl-pentanoyl-ACP:malonyl-[acyl-carrier-protein] C-acyltransferase (decarboxylating) (rxn05413_c0), EC 2.3.1.0
   Malonyl-acyl-carrierprotein- + 4-methyl-pentanoyl-ACP → CO2 + ACP + 6-methyl-3-oxo-heptanoyl-ACP  (cytosol)
   Genes: PJDR2_RS24930 and PJDR2_RS07490 and PJDR2_RS17610 and PJDR2_RS13140 and PJDR2_RS17590

151. 6-methyl-3-oxo-heptanoyl-ACP:NADP+ oxidoreductase (rxn05414_c0), EC 1.1.1.0
   NADPH + H+ + 6-methyl-3-oxo-heptanoyl-ACP ⇌ NADP + 6-methyl-3-hydroxy-heptanoyl-ACP  (cytosol)
   Genes: PJDR2_RS01250 and PJDR2_RS27010 and PJDR2_RS16235 and PJDR2_RS03160 and PJDR2_RS23360 and PJDR2_RS10350 and PJDR2_RS17600 and PJDR2_RS05445 and PJDR2_RS30540 and PJDR2_RS21615 and PJDR2_RS07225 and PJDR2_RS16220 and PJDR2_RS15765 and PJDR2_RS30640 and PJDR2_RS28125 and PJDR2_RS15910 and PJDR2_RS04040 and PJDR2_RS18590 and PJDR2_RS08730 and PJDR2_RS09215 and PJDR2_RS14995 and PJDR2_RS21260 and PJDR2_RS24405 and PJDR2_RS17080 and PJDR2_RS15725 and PJDR2_RS03110 and PJDR2_RS08875 and PJDR2_RS30635

152. anteisoheptadecanoyl-UDP-glucosyltransferase (monoglucosyl) (rxn10284_c0)
   UDP-glucose + 1,2-Dianteisoheptadecanoyl-sn-glycerol ⇌ UDP + Monoglucosyl-1,2 dianteisoheptadecanoylglycerol  (cytosol)
   Genes: PJDR2_RS02485 and PJDR2_RS25155

153. anteisoheptadecanoyl-UDP-glucosyltransferase (diglucosyl) (rxn10275_c0)
   UDP-glucose + Monoglucosyl-1,2 dianteisoheptadecanoylglycerol ⇌ UDP + Diglucosyl-1,2 dianteisoheptadecanoylglycerol  (cytosol)
   Genes: PJDR2_RS02485 and PJDR2_RS25155

154. anteisoheptadecanoyl-lipoteichoic acid synthesis (n=24), linked, unsubstituted (rxn10293_c0), EC 2.7.8.12
   24 CDPglycerol + Diglucosyl-1,2 dianteisoheptadecanoylglycerol → 24 CMP + 24 H+ + Anteisoheptadecanoyllipoteichoic acid (n=24), linked, unsubstituted  (cytosol)

155. anteisoheptadecanoyl-lipoteichoic acid synthesis (n=24), linked, N-acetylglucosamine substituted (rxn10311_c0), EC 2.7.8.-
   24 UDP-N-acetylglucosamine + Anteisoheptadecanoyllipoteichoic acid (n=24), linked, unsubstituted ⇌ 24 UDP + Anteisoheptadecanoyllipoteichoic acid (n=24), linked, N-acetyl-D-glucosamine  (cytosol)
   Genes: PJDR2_RS00845 and PJDR2_RS02850 and PJDR2_RS29095

156. anteisoheptadecanoyl-lipoteichoic acid synthesis (n=24), linked, glucose substituted (rxn10302_c0), EC 2.4.1.52
   24 UDP-glucose + Anteisoheptadecanoyllipoteichoic acid (n=24), linked, unsubstituted ⇌ 24 UDP + Anteisoheptadecanoyllipoteichoic acid (n=24), linked, glucose substituted  (cytosol)
   Genes: PJDR2_RS03655

157. anteisoheptadecanoyl-lipoteichoic acid synthesis (n=24), unlinked, D-alanine substituted (rxn10320_c0)
   24 ATP + 24 D-Alanine + Anteisoheptadecanoyllipoteichoic acid (n=24), linked, unsubstituted → 24 PPi + 24 AMP + 48 H+ + Anteisoheptadecanoyllipoteichoic acid (n=24), linked, D-alanine substituted  (cytosol)

158. NAD kinase (dTTP) (rxn10060_c0), EC 2.7.1.23
   NAD + TTP ⇌ NADP + H+ + dTDP  (cytosol)
   Genes: PJDR2_RS06325

159. palmitoyl-lipoteichoic acid synthesis (n=24), linked, N-acetylglucosamine substituted (rxn10307_c0), EC 2.7.8.-
   24 UDP-N-acetylglucosamine + Palmitoyllipoteichoic acid (n=24), linked, unsubstituted ⇌ 24 UDP + Palmitoyllipoteichoic acid (n=24), linked, N-acetyl-D-glucosamine  (cytosol)
   Genes: PJDR2_RS00845 and PJDR2_RS02850 and PJDR2_RS29095

160. methionyl aminopeptidase (rxn12638_c0)
   H2O + gly-pro-L → Glycine + L-Proline  (cytosol)
   Genes: (PJDR2_RS16370 and PJDR2_RS28465 and PJDR2_RS29880) or PJDR2_RS06880 or PJDR2_RS11645

161. (S)-2-methylbutanoyl-CoA:oxygen 2,3-oxidoreductase (rxn02268_c0), EC 1.3.99.2
   O2 + 2 2-Methylbutyryl-CoA ⇌ 2 H2O + 2 Tiglyl-CoA  (cytosol)
   Genes: PJDR2_RS09645 or (PJDR2_RS14035 and PJDR2_RS02615 and PJDR2_RS14020)

162. FACOAL150(anteiso) (rxn05248_c0), EC 6.2.1.3
   ATP + CoA + fa4 → PPi + AMP + fa4coa  (cytosol)
   Genes: PJDR2_RS02620 and PJDR2_RS16460 and PJDR2_RS27980

163. 6-methyl-heptanoyl-ACP:malonyl-[acyl-carrier-protein] C-acyltransferase (decarboxylating) (rxn05417_c0), EC 2.3.1.0
   Malonyl-acyl-carrierprotein- + 6-methyl-heptanoyl-ACP → CO2 + ACP + 8-methyl-3-oxo-nonanoyl-ACP  (cytosol)
   Genes: PJDR2_RS24930 and PJDR2_RS07490 and PJDR2_RS17610 and PJDR2_RS13140 and PJDR2_RS17590

164. 8-methyl-3-oxo-nonanoyl-ACP:NADP+ oxidoreductase (rxn05418_c0), EC 1.1.1.0
   NADPH + H+ + 8-methyl-3-oxo-nonanoyl-ACP ⇌ NADP + 8-methyl-3-hydroxy-nonanoyl-ACP  (cytosol)
   Genes: PJDR2_RS01250 and PJDR2_RS27010 and PJDR2_RS16235 and PJDR2_RS03160 and PJDR2_RS23360 and PJDR2_RS10350 and PJDR2_RS17600 and PJDR2_RS05445 and PJDR2_RS30540 and PJDR2_RS07225 and PJDR2_RS21615 and PJDR2_RS16220 and PJDR2_RS15765 and PJDR2_RS30640 and PJDR2_RS28125 and PJDR2_RS15910 and PJDR2_RS04040 and PJDR2_RS18590 and PJDR2_RS08730 and PJDR2_RS09215 and PJDR2_RS14995 and PJDR2_RS21260 and PJDR2_RS24405 and PJDR2_RS17080 and PJDR2_RS15725 and PJDR2_RS03110 and PJDR2_RS08875 and PJDR2_RS30635

165. anteisopentadecanoyl-lipoteichoic acid synthesis (n=24), linked, N-acetylglucosamine substituted (rxn10314_c0), EC 2.7.8.-
   24 UDP-N-acetylglucosamine + Anteisopentadecanoyllipoteichoic acid (n=24), linked, unsubstituted ⇌ 24 UDP + Anteisopentadecanoyllipoteichoic acid (n=24), linked, N-acetyl-D-glucosamine  (cytosol)
   Genes: PJDR2_RS00845 and PJDR2_RS02850 and PJDR2_RS29095

166. NCAIR synthetase and NCAIR mutase (rxn05229_c0)
   ATP + H2CO3 + AIR → ADP + Phosphate + H+ + 5'-Phosphoribosyl-4-carboxy-5-aminoimidazole  (cytosol)
   Genes: PJDR2_RS04430 and PJDR2_RS04435

167. 4-amino-5-hydroxymethyl-2-methylpyrimidine synthetase (rxn09997_c0)
   H2O + AIR ⇌ 0.5 O2 + Phosphate + H+ + Glycolaldehyde + Toxopyrimidine  (cytosol)
   Genes: PJDR2_RS03790

168. Acetyl-CoA:carbon-dioxide ligase (ADP-forming) (rxn06673_c0), EC 6.4.1.2
   Acetyl-CoA + Carboxybiotin-carboxyl-carrier protein → Malonyl-CoA + Holo-[carboxylase]  (cytosol)
   Genes: PJDR2_RS22555 and PJDR2_RS22550

169. guanylate kinase (GMP:dATP) (rxn09562_c0)
   H+ + dATP + GMP ⇌ GDP + dADP  (cytosol)
   Genes: PJDR2_RS18970

170. RNA transcription (rxn13784_c0)
   → RNA transcription  (cytosol)
   Genes: PJDR2_RS17585 and PJDR2_RS12420 and PJDR2_RS31445 and PJDR2_RS17200 and PJDR2_RS11430 and PJDR2_RS28625 and PJDR2_RS28620 and PJDR2_RS17545 and PJDR2_RS31625 and PJDR2_RS28440 and PJDR2_RS31440

171. isotetradecanoyl-UDP-glucosyltransferase (monoglucosyl) (rxn10285_c0)
   UDP-glucose + 1,2-Diisotetradecanoyl-sn-glycerol ⇌ UDP + Monoglucosyl-1,2 diisotetradecanoylglycerol  (cytosol)
   Genes: PJDR2_RS02485 and PJDR2_RS25155

172. isotetradecanoyl-UDP-glucosyltransferase (diglucosyl) (rxn10276_c0)
   UDP-glucose + Monoglucosyl-1,2 diisotetradecanoylglycerol ⇌ UDP + Diglucosyl-1,2 diisotetradecanoylglycerol  (cytosol)
   Genes: PJDR2_RS02485 and PJDR2_RS25155

173. alpha-N-arabinofuranosidase (rxn09988_c0), EC 3.2.1.55
   2 H2O + Arabinan → 3 L-Arabinose  (cytosol)
   Genes: (PJDR2_RS18205 and PJDR2_RS18140 and PJDR2_RS23795 and PJDR2_RS15650 and PJDR2_RS15270) or PJDR2_RS26160

174. Ferrocytochrome-c:oxygen oxidoreductase (rxn00058_c0), EC 1.7.2.1, 1.9.3.1
   O2 + 4 H+ + 4 Cytochrome c2+ ⇌ 2 H2O + 4 Cytochrome c3+  (cytosol)
   Genes: PJDR2_RS26655 or PJDR2_RS26640 or PJDR2_RS26650 or PJDR2_RS26645

175. N-(omega)-Hydroxyarginine,NADPH:oxygen oxidoreductase (rxn00082_c0), EC 1.14.13.39
   NADPH + O2 + 2 N-(omega)-Hydroxyarginine ⇌ NADP + 5 H+ + 2 Citrulline + 2 NO  (cytosol)
   Genes: PJDR2_RS16840

176. aldehyde dehydrogenase (aminoacetaldehyde, NAD) (rxn05735_c0)
   H2O + NAD + Aminoacetaldehyde → NADH + Glycine + 2 H+  (cytosol)
   Genes: PJDR2_RS27905 and PJDR2_RS30100 and PJDR2_RS27240 and PJDR2_RS30450

177. aminopeptidase (rxn12643_c0), EC 3.4.13.18
   H2O + Ala-Leu → L-Alanine + L-Leucine  (cytosol)
   Genes: (PJDR2_RS16370 and PJDR2_RS28465 and PJDR2_RS29880) or PJDR2_RS06880 or PJDR2_RS11645

178. myristoyl-lipoteichoic acid synthesis (n=24), linked, glucose substituted (rxn10299_c0), EC 2.4.1.52
   24 UDP-glucose + Myristoyllipoteichoic acid (n=24), linked, unsubstituted ⇌ 24 UDP + Myristoyllipoteichoic acid (n=24), linked, glucose substituted  (cytosol)
   Genes: PJDR2_RS03655

179. FACOAL170(anteiso) (rxn05251_c0), EC 6.2.1.3
   ATP + CoA + fa12 → PPi + AMP + fa12coa  (cytosol)
   Genes: PJDR2_RS02620 and PJDR2_RS16460 and PJDR2_RS27980

180. Protein biosynthesis (rxn13782_c0)
   → Protein biosynthesis  (cytosol)
   Genes: PJDR2_RS24105 and PJDR2_RS28560 and PJDR2_RS28515 and PJDR2_RS31535 and PJDR2_RS31675 and PJDR2_RS28540 and PJDR2_RS19095 and PJDR2_RS07210 and PJDR2_RS05650 and PJDR2_RS18915 and PJDR2_RS28530 and PJDR2_RS28610 and PJDR2_RS22220 and PJDR2_RS28505 and PJDR2_RS28425 and PJDR2_RS28490 and PJDR2_RS31525 and PJDR2_RS07215 and PJDR2_RS28550 and PJDR2_RS24540 and PJDR2_RS18870 and PJDR2_RS26895 and PJDR2_RS28450 and PJDR2_RS28640 and PJDR2_RS17255 and PJDR2_RS22305 and PJDR2_RS28570 and PJDR2_RS00720 and PJDR2_RS22210 and PJDR2_RS28565 and PJDR2_RS28480 and PJDR2_RS31470 and PJDR2_RS28420 and PJDR2_RS00435 and PJDR2_RS28525 and PJDR2_RS05645 and PJDR2_RS17525 and PJDR2_RS07860 and PJDR2_RS11165 and PJDR2_RS17560 and PJDR2_RS28605 and PJDR2_RS00760 and PJDR2_RS28445 and PJDR2_RS28435 and PJDR2_RS11570 and PJDR2_RS28575 and PJDR2_RS00320 and PJDR2_RS11335 and PJDR2_RS11410 and PJDR2_RS05640 and PJDR2_RS28645 and PJDR2_RS28520 and PJDR2_RS21895 and PJDR2_RS28545 and PJDR2_RS28635 and PJDR2_RS19515 and PJDR2_RS06740 and PJDR2_RS11210 and PJDR2_RS22040 and PJDR2_RS22045 and PJDR2_RS17160 and PJDR2_RS28555 and PJDR2_RS31630 and PJDR2_RS06735 and PJDR2_RS28510 and PJDR2_RS28495 and PJDR2_RS28500 and PJDR2_RS28485 and PJDR2_RS05235 and PJDR2_RS11405 and PJDR2_RS28685 and PJDR2_RS28535 and PJDR2_RS17625 and PJDR2_RS30915 and PJDR2_RS09890 and PJDR2_RS00505

181. stearoyl-UDP-glucosyltransferase (monoglucosyl) (rxn10282_c0)
   UDP-glucose + 1,2-Diacyl-sn-glycerol dioctadecanoyl ⇌ UDP + Monoglucosyl-1,2 distearoylglycerol  (cytosol)
   Genes: PJDR2_RS02485 and PJDR2_RS25155

182. stearoyl-UDP-glucosyltransferase (diglucosyl) (rxn10273_c0)
   UDP-glucose + Monoglucosyl-1,2 distearoylglycerol ⇌ UDP + Diglucosyl-1,2 distearoylglycerol  (cytosol)
   Genes: PJDR2_RS02485 and PJDR2_RS25155

183. stearoyl-lipoteichoic acid synthesis (n=24), linked, unsubstituted (rxn10291_c0), EC 2.7.8.12
   24 CDPglycerol + Diglucosyl-1,2 distearoylglycerol → 24 CMP + 24 H+ + Stearoyllipoteichoic acid (n=24), linked, unsubstituted  (cytosol)

184. stearoyl-lipoteichoic acid synthesis (n=24), linked, N-acetylglucosamine substituted (rxn10309_c0), EC 2.7.8.-
   24 UDP-N-acetylglucosamine + Stearoyllipoteichoic acid (n=24), linked, unsubstituted ⇌ 24 UDP + Stearoyllipoteichoic acid (n=24), linked, N-acetyl-D-glucosamine  (cytosol)
   Genes: PJDR2_RS00845 and PJDR2_RS02850 and PJDR2_RS29095

185. stearoyl-lipoteichoic acid synthesis (n=24), linked, glucose substituted (rxn10300_c0), EC 2.4.1.52
   24 UDP-glucose + Stearoyllipoteichoic acid (n=24), linked, unsubstituted ⇌ 24 UDP + Stearoyllipoteichoic acid (n=24), linked, glucose substituted  (cytosol)
   Genes: PJDR2_RS03655

186. stearoyl-lipoteichoic acid synthesis (n=24), unlinked, D-alanine substituted (rxn10318_c0)
   24 ATP + 24 D-Alanine + Stearoyllipoteichoic acid (n=24), linked, unsubstituted → 24 PPi + 24 AMP + 48 H+ + Stearoyllipoteichoic acid (n=24), linked, D-alanine substituted  (cytosol)

187. 12-methyl-tridecanoyl-ACP:malonyl-[acyl-carrier-protein] C-acyltransferase (decarboxylating) (rxn05429_c0), EC 2.3.1.0
   Malonyl-acyl-carrierprotein- + 12-methyl-tridecanoyl-ACP → CO2 + ACP + 14-methyl-3-oxo-pentadecanoyl-ACP  (cytosol)
   Genes: PJDR2_RS24930 and PJDR2_RS07490 and PJDR2_RS17610 and PJDR2_RS13140 and PJDR2_RS17590

188. 14-methyl-3-oxo-pentadecanoyl-ACP:NADP+ oxidoreductase (rxn05430_c0), EC 1.1.1.0
   NADPH + H+ + 14-methyl-3-oxo-pentadecanoyl-ACP ⇌ NADP + 14-methyl-3-hydroxy-pentadecanoyl-ACP  (cytosol)
   Genes: PJDR2_RS01250 and PJDR2_RS27010 and PJDR2_RS16235 and PJDR2_RS03160 and PJDR2_RS23360 and PJDR2_RS10350 and PJDR2_RS17600 and PJDR2_RS05445 and PJDR2_RS30540 and PJDR2_RS21615 and PJDR2_RS07225 and PJDR2_RS16220 and PJDR2_RS15765 and PJDR2_RS30640 and PJDR2_RS28125 and PJDR2_RS15910 and PJDR2_RS04040 and PJDR2_RS18590 and PJDR2_RS08730 and PJDR2_RS09215 and PJDR2_RS14995 and PJDR2_RS21260 and PJDR2_RS24405 and PJDR2_RS17080 and PJDR2_RS15725 and PJDR2_RS03110 and PJDR2_RS08875 and PJDR2_RS30635

189. acyl-CoA dehydrogenase (decanoyl-CoA) (rxn10012_c0)
   NADH + H+ + (2E)-Decenoyl-CoA → NAD + Decanoyl-CoA  (cytosol)
   Genes: PJDR2_RS09645

190. anteisopentadecanoyl-lipoteichoic acid synthesis (n=24), linked, glucose substituted (rxn10305_c0), EC 2.4.1.52
   24 UDP-glucose + Anteisopentadecanoyllipoteichoic acid (n=24), linked, unsubstituted ⇌ 24 UDP + Anteisopentadecanoyllipoteichoic acid (n=24), linked, glucose substituted  (cytosol)
   Genes: PJDR2_RS03655

191. isoheptadecanoyl-UDP-glucosyltransferase (monoglucosyl) (rxn10283_c0)
   UDP-glucose + 1,2-Diisoheptadecanoyl-sn-glycerol ⇌ UDP + Monoglucosyl-1,2 diisoheptadecanoylglycerol  (cytosol)
   Genes: PJDR2_RS02485 and PJDR2_RS25155

192. isoheptadecanoyl-UDP-glucosyltransferase (diglucosyl) (rxn10274_c0)
   UDP-glucose + Monoglucosyl-1,2 diisoheptadecanoylglycerol ⇌ UDP + Diglucosyl-1,2 diisoheptadecanoylglycerol  (cytosol)
   Genes: PJDR2_RS02485 and PJDR2_RS25155

193. isoheptadecanoyl-lipoteichoic acid synthesis (n=24), linked, unsubstituted (rxn10292_c0), EC 2.7.8.12
   24 CDPglycerol + Diglucosyl-1,2 diisoheptadecanoylglycerol → 24 CMP + 24 H+ + Isoheptadecanoyllipoteichoic acid (n=24), linked, unsubstituted  (cytosol)

194. isoheptadecanoyl-lipoteichoic acid synthesis (n=24), linked, N-acetylglucosamine substituted (rxn10310_c0), EC 2.7.8.-
   24 UDP-N-acetylglucosamine + Isoheptadecanoyllipoteichoic acid (n=24), linked, unsubstituted ⇌ 24 UDP + Isoheptadecanoyllipoteichoic acid (n=24), linked, N-acetyl-D-glucosamine  (cytosol)
   Genes: PJDR2_RS29095 and PJDR2_RS02850 and PJDR2_RS00845

195. isoheptadecanoyl-lipoteichoic acid synthesis (n=24), linked, glucose substituted (rxn10301_c0), EC 2.4.1.52
   24 UDP-glucose + Isoheptadecanoyllipoteichoic acid (n=24), linked, unsubstituted ⇌ 24 UDP + Isoheptadecanoyllipoteichoic acid (n=24), linked, glucose substituted  (cytosol)
   Genes: PJDR2_RS03655

196. isoheptadecanoyl-lipoteichoic acid synthesis (n=24), unlinked, D-alanine substituted (rxn10319_c0)
   24 ATP + 24 D-Alanine + Isoheptadecanoyllipoteichoic acid (n=24), linked, unsubstituted → 24 PPi + 24 AMP + 48 H+ + Isoheptadecanoyllipoteichoic acid (n=24), linked, D-alanine substituted  (cytosol)

197. 2-Acetolactate methylmutase (rxn02187_c0), EC 5.4.99.3
   ALCTT ⇌ 2-Oxo-3-hydroxyisovalerate  (cytosol)
   Genes: PJDR2_RS06810

198. 3-Oxooctodecanoyl-ACP:malonyl-[acyl-carrier-protein] C-acyltransferase (decarboxylating) (rxn05460_c0), EC 2.3.1.0
   hexadecanoyl-acp + Malonyl-acyl-carrierprotein- → CO2 + ACP + 3-Oxooctodecanoyl-ACP  (cytosol)
   Genes: PJDR2_RS24930 and PJDR2_RS07490 and PJDR2_RS17610 and PJDR2_RS13140 and PJDR2_RS17590

199. 3-Hydroxyoctodecanoyl-ACP:NADP+ oxidoreductase (rxn05461_c0), EC 1.1.1.0
   NADPH + H+ + 3-Oxooctodecanoyl-ACP ⇌ NADP + 3-Hydroxyoctodecanoyl-ACP  (cytosol)
   Genes: PJDR2_RS01250 and PJDR2_RS27010 and PJDR2_RS16235 and PJDR2_RS03160 and PJDR2_RS23360 and PJDR2_RS10350 and PJDR2_RS17600 and PJDR2_RS05445 and PJDR2_RS30540 and PJDR2_RS21615 and PJDR2_RS07225 and PJDR2_RS16220 and PJDR2_RS15765 and PJDR2_RS30640 and PJDR2_RS28125 and PJDR2_RS15910 and PJDR2_RS04040 and PJDR2_RS18590 and PJDR2_RS08730 and PJDR2_RS09215 and PJDR2_RS14995 and PJDR2_RS21260 and PJDR2_RS24405 and PJDR2_RS17080 and PJDR2_RS15725 and PJDR2_RS03110 and PJDR2_RS08875 and PJDR2_RS30635

200. isopentadecanoyl-lipoteichoic acid synthesis (n=24), linked, N-acetylglucosamine substituted (rxn10313_c0), EC 2.7.8.-
   24 UDP-N-acetylglucosamine + Isopentadecanoyllipoteichoic acid (n=24), linked, unsubstituted ⇌ 24 UDP + Isopentadecanoyllipoteichoic acid (n=24), linked, N-acetyl-D-glucosamine  (cytosol)
   Genes: PJDR2_RS29095 and PJDR2_RS02850 and PJDR2_RS00845

201. rxn04132 (rxn04132_c0)
   H2O + 5-Hydroxyisourate → CO2 + H+ + (R)-Allantoin  (cytosol)

202. D-mannose-6-phosphate aldose-ketose-isomerase (rxn00559_c0), EC 5.3.1.8
   D-mannose-6-phosphate ⇌ D-fructose-6-phosphate  (cytosol)
   Genes: PJDR2_RS31080 and PJDR2_RS19300 and PJDR2_RS02225 and PJDR2_RS06260

203. ATP:D-fructose 6-phosphotransferase (rxn00547_c0), EC 2.7.1.1, 2.7.1.4
   ATP + D-Fructose ⇌ ADP + H+ + D-fructose-6-phosphate  (cytosol)
   Genes: PJDR2_RS06255 and PJDR2_RS26185

204. D-glucose-6-phosphate aldose-ketose-isomerase (rxn00558_c0), EC 5.3.1.9
   D-glucose-6-phosphate ⇌ D-fructose-6-phosphate  (cytosol)
   Genes: PJDR2_RS06575

205. ATP:5-dehydro-2-deoxy-D-gluconate 6-phosphotransferase (rxn03932_c0)
   ATP + DKH ⇌ ADP + H+ + DKHP  (cytosol)
   Genes: PJDR2_RS10020 and PJDR2_RS10035

206. FACOAL140(ISO) (rxn05247_c0), EC 6.2.1.3
   ATP + CoA + fa1 → PPi + AMP + fa1coa  (cytosol)
   Genes: PJDR2_RS02620 and PJDR2_RS16460 and PJDR2_RS27980

207. isotetradecanoyl-lipoteichoic acid synthesis (n=24), linked, glucose substituted (rxn10303_c0), EC 2.4.1.52
   24 UDP-glucose + Isotetradecanoyllipoteichoic acid (n=24), linked, unsubstituted ⇌ 24 UDP + Isotetradecanoyllipoteichoic acid (n=24), linked, glucose substituted  (cytosol)
   Genes: PJDR2_RS03655

208. beta-glucosidase (methyl-alpha-D-glucoside) (rxn09978_c0), EC 3.2.1.21
   H2O + alpha-Methyl-D-glucoside ⇌ D-Glucose + Methanol  (cytosol)
   Genes: PJDR2_RS09925 and PJDR2_RS04360 and PJDR2_RS01320 and PJDR2_RS18290 and PJDR2_RS18525 and PJDR2_RS25685 and PJDR2_RS25705 and PJDR2_RS14365 and PJDR2_RS04320 and PJDR2_RS06175 and PJDR2_RS30435 and PJDR2_RS18295 and PJDR2_RS09515 and PJDR2_RS01745

209. D-glucose aldose-ketose-isomerase (rxn00223_c0), EC 5.3.1.5
   D-Glucose ⇌ D-Fructose  (cytosol)
   Genes: PJDR2_RS25935

210. beta-glucosidase (rxn09979_c0), EC 3.2.1.21
   H2O + beta-Methylglucoside ⇌ D-Glucose + Methanol  (cytosol)
   Genes: PJDR2_RS09925 and PJDR2_RS04360 and PJDR2_RS01320 and PJDR2_RS18290 and PJDR2_RS25685 and PJDR2_RS04320 and PJDR2_RS14365 and PJDR2_RS25705 and PJDR2_RS18525 and PJDR2_RS06175 and PJDR2_RS30435 and PJDR2_RS18295 and PJDR2_RS09515 and PJDR2_RS01745

211. Glycerone phosphate phosphohydrolase (alkaline optimum) (rxn00743_c0), EC 3.1.3.1, 3.1.3.2
   H2O + Glycerone-phosphate → Phosphate + Glycerone  (cytosol)
   Genes: PJDR2_RS05505 and PJDR2_RS05070

212. glycerol-3-phosphate: acyl-coa acyltransferase (16:0) (rxn10202_c0), EC 2.3.1.15
   H+ + Glycerol-3-phosphate + Palmitoyl-CoA → CoA + 1-hexadecanoyl-sn-glycerol 3-phosphate  (cytosol)
   Genes: PJDR2_RS12155 and PJDR2_RS17615

213. palmitoyl-1-acylglycerol-3-phosphate O-acyltransferase (rxn10211_c0), EC 2.3.1.51
   Palmitoyl-CoA + 1-hexadecanoyl-sn-glycerol 3-phosphate → CoA + 1,2-dihexadecanoyl-sn-glycerol 3-phosphate  (cytosol)
   Genes: PJDR2_RS12125

214. FACOAL170(ISO) (rxn05252_c0), EC 6.2.1.3
   ATP + CoA + fa11 → PPi + AMP + fa11coa  (cytosol)
   Genes: PJDR2_RS02620 and PJDR2_RS16460 and PJDR2_RS27980

215. isohexadecanoyl-UDP-glucosyltransferase (monoglucosyl) (rxn10288_c0)
   UDP-glucose + 1,2-Diisohexadecanoyl-sn-glycerol ⇌ UDP + Monoglucosyl-1,2 diisohexadecanoylglycerol  (cytosol)
   Genes: PJDR2_RS02485 and PJDR2_RS25155

216. isohexadecanoyl-UDP-glucosyltransferase (diglucosyl) (rxn10279_c0)
   UDP-glucose + Monoglucosyl-1,2 diisohexadecanoylglycerol ⇌ UDP + Diglucosyl-1,2 diisohexadecanoylglycerol  (cytosol)
   Genes: PJDR2_RS02485 and PJDR2_RS25155

217. palmitoyl-UDP-glucosyltransferase (monoglucosyl) (rxn10280_c0)
   UDP-glucose + 1,2-Diacyl-sn-glycerol dihexadecanoyl ⇌ UDP + Monoglucosyl-1,2 dipalmitoylglycerol  (cytosol)
   Genes: PJDR2_RS02485 and PJDR2_RS25155

218. palmitoyl-UDP-glucosyltransferase (diglucosyl) (rxn10271_c0)
   UDP-glucose + Monoglucosyl-1,2 dipalmitoylglycerol ⇌ UDP + Diglucosyl-1,2 dipalmitoylglycerol  (cytosol)
   Genes: PJDR2_RS02485 and PJDR2_RS25155

219. isohexadecanoyl-lipoteichoic acid synthesis (n=24), linked, glucose substituted (rxn10306_c0), EC 2.4.1.52
   24 UDP-glucose + Isohexadecanoyllipoteichoic acid (n=24), linked, unsubstituted ⇌ 24 UDP + Isohexadecanoyllipoteichoic acid (n=24), linked, glucose substituted  (cytosol)
   Genes: PJDR2_RS03655

220. FACOAL150(ISO) (rxn05249_c0), EC 6.2.1.3
   ATP + CoA + fa3 → PPi + AMP + fa3coa  (cytosol)
   Genes: PJDR2_RS02620 and PJDR2_RS16460 and PJDR2_RS27980

221. Dihydrolipoamide:NAD+ oxidoreductase (rxn01241_c0), EC 1.8.1.4
   NAD + Dihydrolipoamide ⇌ NADH + H+ + Lipoamide  (cytosol)
   Genes: PJDR2_RS11810 or (PJDR2_RS13450 and PJDR2_RS06020) or PJDR2_RS16420

222. isohexadecanoyl-lipoteichoic acid synthesis (n=24), linked, N-acetylglucosamine substituted (rxn10315_c0), EC 2.7.8.-
   24 UDP-N-acetylglucosamine + Isohexadecanoyllipoteichoic acid (n=24), linked, unsubstituted ⇌ 24 UDP + Isohexadecanoyllipoteichoic acid (n=24), linked, N-acetyl-D-glucosamine  (cytosol)
   Genes: PJDR2_RS00845 and PJDR2_RS02850 and PJDR2_RS29095

223. 6-phospho-beta-D-glucosyl-(1->4)-D-glucose 6-phosphoglucohydrolase (rxn00608_c0), EC 3.2.1.86
   H2O + cellobiose 6-phoshate → D-Glucose + D-glucose-6-phosphate  (cytosol)
   Genes: PJDR2_RS04380

224. 1,4-alpha-glucan-branching enzyme (rxn05740_c0)
   Phosphate + Glycogen ⇌ Glucose-1-phosphate + glycogen(n-1)  (cytosol)
   Genes: PJDR2_RS06045

225. acyl-CoA dehydrogenase (dodecanoyl-CoA) (rxn10013_c0)
   NADH + H+ + (2E)-Dodecenoyl-CoA → NAD + Lauroyl-CoA  (cytosol)
   Genes: PJDR2_RS09645

226. rxn04133 (rxn04133_c0)
   H2O + 5-Hydroxyisourate → CO2 + H+ + Allantoin  (cytosol)

227. Allantoin amidohydrolase (rxn01748_c0), EC 3.5.2.5
   H2O + Allantoin ⇌ Allantoate  (cytosol)
   Genes: PJDR2_RS16715

228. isopentadecanoyl-UDP-glucosyltransferase (monoglucosyl) (rxn10286_c0)
   UDP-glucose + 1,2-Diisopentadecanoyl-sn-glycerol ⇌ UDP + Monoglucosyl-1,2 diisopentadecanoylglycerol  (cytosol)
   Genes: PJDR2_RS02485 and PJDR2_RS25155

229. isopentadecanoyl-UDP-glucosyltransferase (diglucosyl) (rxn10277_c0)
   UDP-glucose + Monoglucosyl-1,2 diisopentadecanoylglycerol ⇌ UDP + Diglucosyl-1,2 diisopentadecanoylglycerol  (cytosol)
   Genes: PJDR2_RS02485 and PJDR2_RS25155

230. Acetamide amidohydrolase (rxn00231_c0), EC 3.5.1.4
   H2O + Acetamide → NH3 + Acetate  (cytosol)
   Genes: PJDR2_RS12560

231. 8-methyl-nonanoyl-ACP:malonyl-[acyl-carrier-protein] C-acyltransferase (decarboxylating) (rxn05421_c0), EC 2.3.1.0
   Malonyl-acyl-carrierprotein- + 8-methyl-nonanoyl-ACP → CO2 + ACP + 10-methyl-3-oxo-undecanoyl-ACP  (cytosol)
   Genes: PJDR2_RS24930 and PJDR2_RS07490 and PJDR2_RS17610 and PJDR2_RS13140 and PJDR2_RS17590

232. 10-methyl-3-oxo-undecanoyl-ACP:NADP+ oxidoreductase (rxn05422_c0), EC 1.1.1.0
   NADPH + H+ + 10-methyl-3-oxo-undecanoyl-ACP ⇌ NADP + 10-methyl-3-hydroxy-undecanoyl-ACP  (cytosol)
   Genes: PJDR2_RS01250 and PJDR2_RS27010 and PJDR2_RS16235 and PJDR2_RS03160 and PJDR2_RS23360 and PJDR2_RS10350 and PJDR2_RS17600 and PJDR2_RS05445 and PJDR2_RS30540 and PJDR2_RS21615 and PJDR2_RS07225 and PJDR2_RS16220 and PJDR2_RS15765 and PJDR2_RS30640 and PJDR2_RS28125 and PJDR2_RS15910 and PJDR2_RS04040 and PJDR2_RS18590 and PJDR2_RS08730 and PJDR2_RS09215 and PJDR2_RS14995 and PJDR2_RS21260 and PJDR2_RS17080 and PJDR2_RS24405 and PJDR2_RS15725 and PJDR2_RS03110 and PJDR2_RS08875 and PJDR2_RS30635

233. myristoyl-UDP-glucosyltransferase (monoglucosyl) (rxn10281_c0)
   UDP-glucose + 1,2-Diacyl-sn-glycerol ditetradecanoyl ⇌ UDP + Monoglucosyl-1,2 dimyristoylglycerol  (cytosol)
   Genes: PJDR2_RS02485 and PJDR2_RS25155

234. myristoyl-UDP-glucosyltransferase (diglucosyl) (rxn10272_c0)
   UDP-glucose + Monoglucosyl-1,2 dimyristoylglycerol ⇌ UDP + Diglucosyl-1,2 dimyristoylglycerol  (cytosol)
   Genes: PJDR2_RS02485 and PJDR2_RS25155

235. myristoyl-lipoteichoic acid synthesis (n=24), linked, N-acetylglucosamine substituted (rxn10308_c0), EC 2.7.8.-
   24 UDP-N-acetylglucosamine + Myristoyllipoteichoic acid (n=24), linked, unsubstituted ⇌ 24 UDP + Myristoyllipoteichoic acid (n=24), linked, N-acetyl-D-glucosamine  (cytosol)
   Genes: PJDR2_RS29095 and PJDR2_RS02850 and PJDR2_RS00845

236. Cystathionine L-homocysteine-lyase (deaminating) (rxn00950_c0), EC 4.4.1.8
   H2O + Cystathionine → NH3 + Pyruvate + Homocysteine  (cytosol)
   Genes: PJDR2_RS18100 and PJDR2_RS07085 and PJDR2_RS24125

237. 2-Acetolactate pyruvate-lyase (carboxylating) (rxn02185_c0), EC 2.2.1.6
   TPP + ALCTT ⇌ Pyruvate + 2-Hydroxyethyl-ThPP  (cytosol)
   Genes: PJDR2_RS06805 and PJDR2_RS14710 and PJDR2_RS20600 and PJDR2_RS14715 and PJDR2_RS06800

238. (S)-2-Aceto-2-hydroxybutanoate pyruvate-lyase (carboxylating) (rxn03194_c0), EC 2.2.1.6
   2-Oxobutyrate + 2-Hydroxyethyl-ThPP ⇌ TPP + 2-Aceto-2-hydroxybutanoate  (cytosol)
   Genes: PJDR2_RS06805 and PJDR2_RS14710 and PJDR2_RS20600 and PJDR2_RS14715 and PJDR2_RS06800

239. 2-Methylpropanoyl-CoA:oxygen 2,3-oxidoreductase (rxn01923_c0), EC 1.3.99.2
   O2 + 2 Isobutyryl-CoA → 2 H2O + 2 Methacrylyl-CoA  (cytosol)
   Genes: PJDR2_RS14035 and PJDR2_RS02615 and PJDR2_RS14020

240. isotetradecanoyl-lipoteichoic acid synthesis (n=24), linked, N-acetylglucosamine substituted (rxn10312_c0), EC 2.7.8.-
   24 UDP-N-acetylglucosamine + Isotetradecanoyllipoteichoic acid (n=24), linked, unsubstituted ⇌ 24 UDP + Isotetradecanoyllipoteichoic acid (n=24), linked, N-acetyl-D-glucosamine  (cytosol)
   Genes: PJDR2_RS29095 and PJDR2_RS02850 and PJDR2_RS00845

241. 10-methyl-undecanoyl-ACP:malonyl-[acyl-carrier-protein] C-acyltransferase (decarboxylating) (rxn05425_c0), EC 2.3.1.0
   Malonyl-acyl-carrierprotein- + 10-methyl-undecanoyl-ACP → CO2 + ACP + 12-methyl-3-oxo-tridecanoyl-ACP  (cytosol)
   Genes: PJDR2_RS24930 and PJDR2_RS07490 and PJDR2_RS17610 and PJDR2_RS13140 and PJDR2_RS17590

242. 12-methyl-3-oxo-tridecanoyl-ACP:NADP+ oxidoreductase (rxn05426_c0), EC 1.1.1.0
   NADPH + H+ + 12-methyl-3-oxo-tridecanoyl-ACP ⇌ NADP + 12-methyl-3-hydroxy-tridecanoyl-ACP  (cytosol)
   Genes: PJDR2_RS01250 and PJDR2_RS27010 and PJDR2_RS16235 and PJDR2_RS03160 and PJDR2_RS23360 and PJDR2_RS10350 and PJDR2_RS17600 and PJDR2_RS05445 and PJDR2_RS30540 and PJDR2_RS21615 and PJDR2_RS07225 and PJDR2_RS16220 and PJDR2_RS15765 and PJDR2_RS30640 and PJDR2_RS28125 and PJDR2_RS15910 and PJDR2_RS04040 and PJDR2_RS18590 and PJDR2_RS08730 and PJDR2_RS09215 and PJDR2_RS14995 and PJDR2_RS21260 and PJDR2_RS17080 and PJDR2_RS24405 and PJDR2_RS15725 and PJDR2_RS03110 and PJDR2_RS08875 and PJDR2_RS30635

243. rxn12008 (rxn12008_c0), EC 2.5.1.-
   Isopentenyldiphosphate + all-trans-Heptaprenyl diphosphate → PPi + H+ + Farnesylfarnesylgeraniol  (cytosol)

244. CDP-glycerol:poly(glycerophosphate) glycerophosphotransferase (rxn10192_c0), EC 2.7.8.12
   45 CDPglycerol + N-Acetyl-beta-D-mannosaminyl-1,4-N-acetyl-D- glucosaminyldiphosphoundecaprenol → 45 CMP + 45 H+ + Prenol-45n teichoic acid  (cytosol)

245. Poly(glycerol-phosphate) alpha-glucosyltransferase (rxn10193_c0), EC 2.4.1.52
   45 UDP-glucose + Prenol-45n teichoic acid ⇌ 45 UDP + Prenol-45n teichoic acid-glucose substituted  (cytosol)
   Genes: PJDR2_RS03655

246. D-alanine-poly(phosphoribitol) ligase (rxn10191_c0), EC 6.1.1.13
   45 ATP + 45 D-Alanine + Prenol-45n teichoic acid → 45 PPi + 45 AMP + 90 H+ + Prenol-45n teichoic acid-alanine substituted  (cytosol)

247. menaquinone biosynthesis protein-related (rxn04675_c0), EC 2.5.1.64, 4.1.1.71, 4.1.3.-
   2-Oxoglutarate + H+ + Isochorismate → CO2 + Pyruvate + SHCHC  (cytosol)

248. TECA4S (rxn10197_c0)
   H2O + 30 UDP-glucose + 30 UDP-N-acetyl-D-galactosamine → 30 UDP + 30 H+ + 30 UMP + tcam  (cytosol)

249. 2-octaprenyl-6-methoxyphenol hydroxylase (rxn12224_c0)
   O2 + 2-Octaprenyl-6-methoxyphenol → H2O + 2-Octaprenyl-6-methoxy-1,4-benzoquinone  (cytosol)

250. 2-octaprenylphenol hydroxylase (rxn12225_c0)
   O2 + 2 2-Octaprenylphenol → 2 2-Octaprenyl-6-hydroxyphenol  (cytosol)

251. Adenosine 3',5'-bisphosphate 3'-phosphohydrolase (rxn00137_c0), EC 3.1.3.7
   H2O + Adenosine 3-5-bisphosphate → Phosphate + AMP  (cytosol)

252. peptide-methionine:thioredoxin-disulfide S-oxidoreductase (rxn07438_c0), EC 1.8.4.12
   H2O + trdox + Peptide-L-methionine ⇌ trdrd + Peptide-L-methionine (R)-S-oxide  (cytosol)
   Genes: PJDR2_RS04400

253. hydrogen peroxide reductase (thioredoxin) (rxn09296_c0), EC 1.11.1.-
   H2O2 + trdrd → 2 H2O + trdox  (cytosol)
   Genes: PJDR2_RS25030 and PJDR2_RS29470 and PJDR2_RS04735